Pathway: Bacterial invasion of epithelial cells - Staphylococcus aureus subsp. aureus Mu3 (MRSA/hetero-VISA)
KEGG pathway saw05100
Organism: Staphylococcus aureus subsp. aureus Mu3 (MRSA/hetero-VISA) (Prokaryotes > Bacteria > Bacilli > Staphylococcus)
Projected from a reference pathway through KEGG orthologs, so not all of it need apply to this organism.
Class: Human Diseases > Infectious disease: bacterial

Many pathogenic bacteria can invade phagocytic and non-phagocytic cells and colonize them intracellularly, then become disseminated to other cells. Invasive bacteria induce their own uptake by non-phagocytic host cells (e.g. epithelial cells) using two mechanisms referred to as zipper model and trigger model. Listeria, Staphylococcus, Streptococcus, and Yersinia are examples of bacteria that enter using the zipper model. These bacteria express proteins on their surfaces that interact with cellular receptors, initiating signalling cascades that result in close apposition of the cellular membrane around the entering bacteria. Shigella and Salmonella are the examples of bacteria entering cells using the trigger model. These bacteria use type III secretion systems to inject protein effectors that interact with the actin cytoskeleton.

[Genes]
fnb (SAHV_2487): fibronectin-binding protein homolog [K13732]
fnbB (SAHV_2486): fibronectin-binding protein homolog [K13733]
